Path2Models BMID000000140968: Porphyrin and chlorophyll metabolism
Organism: Escherichia coli (strain 55989 / EAEC)
35 reactions and 41 genes.
The model assigns no subsystems; reactions are grouped by the KEGG pathway of their KEGG reaction, so a group may be only a fragment of its pathway. Arrows are two-way because the pipeline did not curate directions.

1. Bilirubin beta-diglucuronide glucuronosohydrolase (MNXR59751_i), EC 1.-.-.-, 3.2.1.31
   bis(beta-glucosyluronate)bilirubin + 2 H2O + 3 AH2 <-> 2 D-glucopyranuronate + 3 an oxidized electron acceptor + D-Urobilinogen  (intracellular)
   Genes: EC55989_1783

2. protoheme IX farnesyltransferase (MNXR55622_i), EC 2.5.1.-
   H2O + heme b + Farnesyl diphosphate <-> diphosphate(3-) + ferroheme o  (intracellular)
   Genes: EC55989_0442 or MetaCyc_GJOM_445_MONOMER

3. L-glutamate:tRNA(Glu) ligase (AMP-forming) (MNXR48752_i), EC 6.1.1.17, 6.1.1.24
   ATP + L-glutamate + tRNA(Glu) <-> diphosphate(3-) + AMP + L-glutamyl-tRNA(Glu)  (intracellular)
   Genes: EC55989_2693 or MetaCyc_GJOM_2743_MONOMER

4. L-glutamate-semialdehyde: NADP+ oxidoreductase(L-glutamyl-tRNA(Glu)-forming) (MNXR48203_i), EC 1.2.1.70
   H(+) + NADPH + L-glutamyl-tRNA(Glu) <-> (S)-4-amino-5-oxopentanoic acid zwitterion + NADP(+) + tRNA(Glu)  (intracellular)
   Genes: EC55989_1306 or MetaCyc_GJOM_1330_MONOMER

5. (S)-4-Amino-5-oxopentanoate 4,5-aminomutase (MNXR2422_i), EC 5.4.3.8
   5-aminolevulinate <-> (S)-4-amino-5-oxopentanoic acid zwitterion  (intracellular)
   Genes: EC55989_0148 or MetaCyc_GJOM_152_MONOMER

6. R05222 (MNXR356_i), EC 2.7.7.62
   H(+) + GTP + adenosylcobinamide phosphate(1-) <-> diphosphate(3-) + adenosylcobinamide-GDP  (intracellular)
   Genes: EC55989_2227 or MetaCyc_GJOM_2276_MONOMER

7. R05223 (MNXR496_i), EC 2.7.8.26
   H(+) + GMP(3-) + adenosylcobalamin <-> adenosylcobinamide-GDP + alpha-ribazole  (intracellular)
   Genes: EC55989_2226 or MetaCyc_GJOM_2275_MONOMER

8. R04594 (MNXR4671_i), EC 3.1.3.73
   alpha-ribazole + phosphate <-> alpha-ribazole 5'-phosphate(2-) + H2O  (intracellular)
   Genes: EC55989_0630 or MetaCyc_GJOM_637_MONOMER

9. Nicotinate-nucleotide:dimethylbenzimidazole phospho-D-ribosyltransferase (MNXR3837_i), EC 2.4.2.21
   H(+) + alpha-ribazole 5'-phosphate(2-) + nicotinate <-> 5,6-dimethylbenzimidazole + nicotinate beta-D-ribonucleotide  (intracellular)
   Genes: EC55989_2225 or MetaCyc_GJOM_2274_MONOMER

10. protoheme ferro-lyase (protoporphyrin-forming) (MNXR55401_i), EC 4.99.1.1
   2 H(+) + heme b <-> Fe(2+) + Protoporphyrin  (intracellular)
   Genes: EC55989_0488 or MetaCyc_GJOM_493_MONOMER

11. Fe(II):oxygen oxidoreductase (MNXR2250_i), EC 1.16.3.1
   4 H(+) + 4 Fe(2+) + dioxygen <-> 4 Fe(3+) + 2 H2O  (intracellular)
   Genes: EC55989_2082

12. S-Adenosyl-L-methionine:uroporphyrin-III C-methyltransferase (MNXR55914_i), EC 4.99.1.4
   H(+) + 2 H(+) + siroheme <-> Fe(2+) + sirohydrochlorin  (intracellular)
   Genes: EC55989_3774

13. S-Adenosyl-L-methionine:uroporphyrin-III C-methyltransferase (MNXR32398_i), EC 1.3.1.76, 2.1.1.107
   H(+) + NADH(2-) + sirohydrochlorin <-> NAD(+) + dihydrosirohydrochlorin  (intracellular)
   Genes: EC55989_3774

14. S-adenosyl-L-methionine:uroporphyrin-III C-methyltransferase (MNXR32574_i), EC 2.1.1.107
   H(+) + 2 S-adenosyl-L-homocysteine + dihydrosirohydrochlorin <-> 2 S-adenosyl-L-methionine + uroporphyrinogen III(8-)  (intracellular)
   Genes: EC55989_3774 or EC55989_4273

15. coproporphyrinogen-III:S-adenosyl-L-methionine oxidoreductase(decarboxylating) (MNXR1273_i), EC 1.3.99.22
   2 CO(2) + 2 5'-deoxyadenosine + protoporphyrinogen(2-) + 2 L-methionine zwitterion <-> 2 S-adenosyl-L-methionine + coproporphyrinogen III(4-)  (intracellular)
   Genes: EC55989_3248 or EC55989_4342 or EC55989_2725 or MetaCyc_GJOM_3318_MONOMER or MetaCyc_GJOM_4416_MONOMER

16. S-adenosyl-L-methionine:precorrin-4 C11 methyltransferase (MNXR4113_i), EC 2.1.1.133
   H(+) + precorrin-5(8-) + S-adenosyl-L-homocysteine <-> precorrin-4(8-) + S-adenosyl-L-methionine  (intracellular)
   Genes: MetaCyc_GJOM_3847_MONOMER

17. Coproporphyrinogen:oxygen oxidoreductase(decarboxylating) (MNXR1272_i), EC 1.3.3.3
   2 H(+) + dioxygen + coproporphyrinogen III(4-) <-> 2 CO(2) + 2 H2O + protoporphyrinogen(2-)  (intracellular)
   Genes: EC55989_2725 or EC55989_3248 or EC55989_4342 or MetaCyc_GJOM_3318_MONOMER or MetaCyc_GJOM_4416_MONOMER or MetaCyc_GJOM_2779_MONOMER

18. Uroporphyrinogen-III carboxy-lyase (MNXR5288_i), EC 4.1.1.37
   4 H(+) + uroporphyrinogen III(8-) <-> 4 CO(2) + coproporphyrinogen III(4-)  (intracellular)
   Genes: EC55989_4482 or MetaCyc_GJOM_4556_MONOMER

19. Uroporphyrinogen I carboxy-lyase (MNXR5289_i), EC 4.1.1.37
   4 H(+) + uroporphyrinogen I <-> 4 CO(2) + coproporphyrinogen I  (intracellular)
   Genes: EC55989_4482 or MetaCyc_GJOM_4556_MONOMER

20. protoporphyrinogen IX:menaquinone oxidoreductase (MNXR61165_i), EC 1.3.5.3
   Protoporphyrin + 3 Menaquinol <-> protoporphyrinogen(2-) + 3 Menaquinone  (intracellular)
   Genes: EC55989_4325

21. protoporphyrinogen-IX:oxygen oxidoreductase (MNXR56673_i), EC 1.3.3.4
   3 hydrogen peroxide + Protoporphyrin <-> protoporphyrinogen(2-) + 3 dioxygen  (intracellular)
   Genes: EC55989_4325 or MetaCyc_GJOM_4398_MONOMER

22. Hydroxymethylbilane hydro-lyase(cyclizing) (MNXR5287_i), EC 4.2.1.75
   H2O + uroporphyrinogen III(8-) <-> preuroporphyrinogen(8-)  (intracellular)
   Genes: EC55989_4274

23. porphobilinogen:(4-[2-carboxyethyl]-3-[carboxymethyl]pyrrol-2-yl)methyltransferase (hydrolysing) (MNXR2980_i), EC 2.5.1.61, 4.2.1.24, 4.3.1.8
   H2O + 4 porphobilinogen(1-) <-> 4 NH4(+) + preuroporphyrinogen(8-)  (intracellular)
   Genes: EC55989_4275

24. NADH:cob(III)alamine oxidoreductase (MNXR59111_i), EC 1.16.1.3
   H(+) + 2 H2O + NAD(+) + 2 cob(II)alamin <-> 2 H(+) + NADH(2-) + 2 hydroxocobalamin  (intracellular)
   Genes: EC55989_4319

25. 5-aminolevulinate hydro-lyase (adding 5-aminolevulinate and cyclizing; porphobilinogen-forming) (MNXR4380_i), EC 4.2.1.24
   H(+) + 2 H2O + porphobilinogen(1-) <-> 2 5-aminolevulinate  (intracellular)
   Genes: EC55989_0376 or MetaCyc_GJOM_381_MONOMER

26. ATP:cob(I)yrinic acid-a,c-diamide Cobeta-adenosyltransferase (MNXR55175_i), EC 2.5.1.17
   H(+) + ATP + Cob(I)yrinate a,c diamide <-> adenosylcob(III)yrinate a,c-diamide + triphosphate(4-)  (intracellular)
   Genes: EC55989_1426

27. R05225 (MNXR36170_i), EC 6.3.5.10
   4 H(+) + 4 ADP + adenosylcobyrate + 4 L-glutamate + 4 phosphate <-> adenosylcob(III)yrinate a,c-diamide + 4 H2O + 4 ATP + 4 L-glutamine zwitterion  (intracellular)

28. R05224 (MNXR36169_i), EC 6.3.5.9
   2 H2O + 2 ATP + 2 L-glutamine zwitterion + hydrogenobyrinate <-> 2 H(+) + 2 ADP + 2 L-glutamate + 2 phosphate + hydrogenobyrinate a,c-diamide  (intracellular)

29. hydrogenobyrinic-acid-a,c-diamide:cobalt cobalt-ligase (ADP-forming) (MNXR55153_i), EC 6.6.1.2
   H2O + ATP + Co(2+) + hydrogenobyrinate a,c-diamide <-> 3 H(+) + ADP + phosphate + cob(II)yrinic acid a,c diamide(4-)  (intracellular)

30. ATP:cobinamide Cobeta-adenosyltransferase (MNXR1053_i), EC 2.5.1.17
   H(+) + cob(I)inamide + ATP <-> triphosphate(4-) + adenosylcobinamide  (intracellular)
   Genes: EC55989_1426 or MetaCyc_GJOM_1458_MONOMER

31. R05221 (MNXR495_i), EC 2.7.1.156
   H(+) + ADP + adenosylcobinamide phosphate(1-) <-> ATP + adenosylcobinamide  (intracellular)
   Genes: EC55989_2227 or MetaCyc_GJOM_2276_MONOMER

32. R06558 (MNXR60183_i), EC 2.7.1.156
   H(+) + GTP + adenosylcobinamide <-> H(+) + GDP(2-) + adenosylcobinamide phosphate(1-)  (intracellular)
   Genes: EC55989_2227

33. adenosylcobyric acid:(R)-1-aminopropan-2-yl phosphate ligase (MNXR469_i), EC 6.3.1.10
   H(+) + ADP + adenosylcobinamide phosphate(1-) + phosphate <-> (R)-1-ammoniopropan-2-yl phosphate(1-) + ATP + adenosylcobyrate  (intracellular)

34. ATP:cob(I)alamin Co-beta-adenosyltransferase (MNXR39725_i), EC 2.5.1.17
   H(+) + ATP + cob(I)alamin <-> triphosphate(4-) + adenosylcobalamin  (intracellular)
   Genes: EC55989_2739 or MetaCyc_GJOM_1458_MONOMER

35. Precorrin 8X 11,12-methylmutase (MNXR32101_i), EC 5.4.1.2
   H(+) + precorrin-8X(7-) <-> hydrogenobyrinate  (intracellular)